One subsystem of Path2Models BMID000000140683, a genome-scale metabolic model of Gordonia polyisoprenivorans (strain DSM 44266 / VH2): 4 reactions and 2 genes.
The model assigns no subsystems; reactions are grouped by the KEGG pathway of their KEGG reaction, so a group may be only a fragment of its pathway. Arrows are two-way because the pipeline did not curate directions.

1. protein N6-(octanoyl)lysine:sulfur sulfurtransferase, EC 2.8.1.8
   2 5'-deoxyadenosine + 2 L-methionine zwitterion + a [lipoyl-carrier protein] N6-lipoyl-L-lysine ⇌ 2 S-adenosyl-L-methionine + Protein N6-(octanoyl)lysine + 2 a sulfur acceptor  (intracellular)
   Genes: lipA

2. octanoyl-[acp]:protein N6-octanoyltransferase, EC 2.3.1.181
   apoprotein + octanoyl-[acyl-carrier protein] ⇌ Protein N6-(octanoyl)lysine + holo-[acyl-carrier protein]  (intracellular)
   Genes: lipB

3. lipoyl-[acp]:protein N6-lipoyltransferase, EC 2.3.1.181
   holo-[acyl-carrier protein] + a [lipoyl-carrier protein] N6-lipoyl-L-lysine ⇌ Lipoyl-[acp] + apoprotein  (intracellular)
   Genes: lipB

4. octanoyl-[acp]:sulfur sulfurtransferase, EC 2.8.1.8
   2 5'-deoxyadenosine + 2 L-methionine zwitterion + Lipoyl-[acp] ⇌ 2 S-adenosyl-L-methionine + 2 a sulfur acceptor + octanoyl-[acyl-carrier protein]  (intracellular)
   Genes: lipA

Subsystem: Lipoic acid metabolism